DL (cumbof/muODE): crotonyl-CoA/ethylmalonyl-CoA/hydroxybutyryl-CoA cycle (engineered)
Organism: an organism or community that the file does not name
5 reactions and 1 gene.

1. acyl-CoA oxidase (octadecanoyl-CoA), peroxisomal, EC 1.3.3.6
   H+ + O2 + strcoa → H2O2 + (2E)-Octadecenoyl-CoA  (cytosol)
   Genes: CP102280_1_2307

2. acyl-CoA oxidase (hexadecanoyl-CoA), peroxisomal, EC 1.3.3.6
   O2 + Palmitoyl-CoA → H2O2 + (2E)-Hexadecenoyl-CoA  (cytosol)
   Genes: CP102280_1_2307

3. acyl-CoA oxidase, EC 1.3.3.6
   O2 + Myristoyl-CoA → H2O2 + (2E)-Tetradecenoyl-CoA  (cytosol)
   Genes: CP102280_1_2307

4. acyl-CoA oxidase (dodecanoyl-CoA), peroxisomal, EC 1.3.3.6
   O2 + Lauroyl-CoA → H2O2 + (2E)-Dodecenoyl-CoA  (cytosol)
   Genes: CP102280_1_2307

5. acyl-CoA oxidase (decanoyl-CoA), peroxisomal, EC 1.3.3.6
   O2 + Decanoyl-CoA → H2O2 + (2E)-Decenoyl-CoA  (cytosol)
   Genes: CP102280_1_2307